Xylan Metabolism in an organism or community that the file does not name
Subsystem of B_vulgatus_HM_720 (behzadk/ParaGEM), a genome-scale metabolic model of an organism or community that the file does not name. It holds 4 reactions and 1 gene.
The model file names no subsystems; reactions are grouped by the subsystem or pathway that their identifiers have in BiGG, VMH, KEGG or MetaCyc, so a group may be only a fragment of its pathway.

1. Alpha-glucuronidase, de-branching xylan (GLCURS1)
   H2O + Xylan (4 backbone units, 1 glcur side chain) <-> D-Glucuronate + Xylotetraose  (cytosol)

2. Exo-xylosidase (XYLOS1)
   3 H2O + Xylotetraose <-> 4 D-Xylose  (cytosol)
   Genes: EIY77631_1

3. Exo-xylosidase (XYLOS2)
   2 H2O + Xylotriose <-> 3 D-Xylose  (cytosol)
   Genes: EIY77631_1

4. Exo-xylosidase (XYLOS3)
   H2O + Xylobiose <-> 2 D-Xylose  (cytosol)
   Genes: EIY77631_1